A KEGG organism pathway
Organism: Pseudomonas sp. HS6 (Prokaryotes > Bacteria > other Gammaproteobacteria > Pseudomonas)
Projected from a reference pathway through KEGG orthologs, so not all of it need apply to this organism.

[Reactions]
- 1-Hydroxymethylnaphthalene => 1-Naphthaldehyde. 1-Hydroxymethylnaphthalene + NAD+ <=> 1-Naphthaldehyde + NADH + H+ (R06917, EC 1.1.1.1). Catalysed by S-(hydroxymethyl)glutathione dehydrogenase / alcohol dehydrogenase: JJN09_01735; alcohol dehydrogenase: yiaY (JJN09_00765).
- (2-Naphthyl)methanol => 2-Naphthaldehyde. (2-Naphthyl)methanol + NAD+ <=> 2-Naphthaldehyde + NADH + H+ (R06927, EC 1.1.1.1). Catalysed by S-(hydroxymethyl)glutathione dehydrogenase / alcohol dehydrogenase: JJN09_01735; alcohol dehydrogenase: yiaY.

The pathway described above: Naphthalene degradation - Pseudomonas sp. HS6
KEGG pathway pshs00626
Class: Metabolism > Xenobiotics biodegradation and metabolism
